One subsystem of filtered-Reactions.tbl (DriesClose/Validation-PaRMMoSaHN), a genome-scale metabolic model of an organism or community that the file does not name: 4 reactions and 2 genes.

- H2O + UDP-N-acetylglucosamine → UDP + N-Acetyl-D-mannosamine in the cytosol. UDP-N-acetyl-D-glucosamine 2-epimerase (EC 5.1.3.14), encoded by MAHDIM_07225.
- UDP-N-acetylglucosamine ⇌ UDP-N-acetyl-D-mannosamine in the cytosol. UDP-N-acetyl-D-glucosamine 2-epimerase (EC 5.1.3.14), encoded by MAHDIM_07225.
- H2O + UDP-N-acetyl-D-mannosamine → UDP + N-Acetyl-D-mannosamine in the cytosol. N-acetyl-D-mannosamine N-acetylmannosaminohydrolase (EC 5.1.3.14), encoded by MAHDIM_07225.
- UDP-N-acetylglucosamine + Undecaprenylphosphate ⇌ UMP + Undecaprenyl diphospho N-acetyl-glucosamine in the cytosol. UDP-N-acetyl-D-glucosamine:undecaprenyl-phosphate N-acetyl-D-glucosamine phosphotransferase (EC 2.7.8.33), encoded by MAHDIM_10180.

Subsystem: poly(glycerol phosphate) wall teichoic acid biosynthesis